Valine, leucine, and isoleucine metabolism in Lactococcus lactis
Subsystem of Lactococcus lactis subsp cremoris UC509 9 (ModelSEED/AGORA2_models), a genome-scale metabolic model of Lactococcus lactis. It holds 18 reactions and 14 genes.
The model file names no subsystems; reactions are grouped by the subsystem or pathway that their identifiers have in BiGG, VMH, KEGG or MetaCyc, so a group may be only a fragment of its pathway.

1. dihydroxy-acid dehydratase (2,3-dihydroxy-3-methylbutanoate), EC 4.2.1.9
   (R)-2,3-Dihydroxy-3-methylbutanoate => 3-methyl-2-oxobutanoate + H2O  (cytoplasm)
   Genes: 1111678.3.1308.peg or 1111678.3.1309.peg

2. 3-methyl-2-oxobutanoate synthase, EC 2.3.3.13, 4.1.3.12
   3-Carboxy-3-hydroxy-4-methylpentanoate + CoA + H+ <=> 3-methyl-2-oxobutanoate + Acetyl-CoA + H2O  (cytoplasm)
   Genes: 1111678.3.1294.peg

3. Valine Transaminase, EC 2.6.1.42, 2.6.1.6
   2-Oxoglutarate + L-valine <=> 3-methyl-2-oxobutanoate + L-glutamate  (cytoplasm)
   Genes: 1111678.3.1375_18.peg

4. Isoleucine Transaminase, EC 2.6.1.42
   2-Oxoglutarate + L-isoleucine <=> 3-methyl-2-oxopentanoate + L-glutamate  (cytoplasm)
   Genes: 1111678.3.1375_18.peg

5. Leucine Transaminase, EC 2.6.1.42, 2.6.1.6, 2.6.1.67
   2-Oxoglutarate + L-leucine <=> 4-methyl-2-oxopentanoate + L-glutamate  (cytoplasm)
   Genes: 1111678.3.1375_18.peg

6. 3-isopropylmalate dehydrogenase (EC 1.1.1.85)
   3-Carboxy-2-hydroxy-4-methylpentanoate + NAD+ <=> 3-Carboxy-4-methyl-2-oxopentanoate + H+ + NADH  (cytoplasm)
   Genes: 1111678.3.1300.peg

7. 2-Oxo-4-methyl-3-carboxypentanoate decarboxylation, EC 1.1.1.85
   3-Carboxy-4-methyl-2-oxopentanoate + H+ => 4-methyl-2-oxopentanoate + CO2  (cytoplasm)

8. 3-isopropylmalate dehydratase, EC 4.2.1.33
   3-Carboxy-2-hydroxy-4-methylpentanoate <=> 2-Isopropylmaleate + H2O  (cytoplasm)
   Genes: 1111678.3.1303_15.peg or 1111678.3.1304_15.peg or 1111678.3.1306_16.peg

9. 2-isopropylmalate hydratase, EC 4.2.1.33
   2-Isopropylmaleate + H2O <=> 3-Carboxy-3-hydroxy-4-methylpentanoate  (cytoplasm)
   Genes: 1111678.3.1303_15.peg or 1111678.3.1304_15.peg or 1111678.3.1306_16.peg

10. ketol-acid reductoisomerase (2,3-dihydroxy-3-methylbutanoate), EC 1.1.1.86
   (R)-2,3-Dihydroxy-3-methylbutanoate + NADP+ <=> (S)-2-Acetolactate + H+ + NADPH  (cytoplasm)
   Genes: 1111678.3.1313.peg

11. (S)-2-Acetolactate isomerase, EC 5.4.99.3, 1.1.1.86
   (S)-2-Acetolactate <=> 2-Oxo-3-hydroxyisovalerate  (cytoplasm)
   Genes: 1111678.3.1313.peg

12. ketol-acid reductoisomerase (2,3-dihydroxy-3-methylbutanoate), EC 1.1.1.86
   (R)-2,3-Dihydroxy-3-methylbutanoate + NADP+ <=> 2-Oxo-3-hydroxyisovalerate + H+ + NADPH  (cytoplasm)
   Genes: 1111678.3.1313.peg

13. L-Threonine Deaminase, EC 4.3.1.19
   L-threonine => 2-Oxobutanoate + Ammonium  (cytoplasm)
   Genes: 1111678.3.1314_1.peg

14. (S)-2-Aceto-2-hydroxybutanoate pyruvate-lyase (carboxylating), EC 2.2.1.6
   2-Oxobutanoate + Hydroxy ethyl Thiamin diphosphate <=> (S)-2-Aceto-2-hydroxybutanoate + Thiamine diphosphate  (cytoplasm)
   Genes: 1111678.3.1310_6.peg or 1111678.3.1311_6.peg or 1111678.3.1312_7.peg

15. (S)-2-Aceto-2-hydroxybutanoate isomerase, EC 1.1.1.86, 5.4.99.3
   (S)-2-Aceto-2-hydroxybutanoate <=> (R)-3-Hydroxy-3-methyl-2-oxopentanoate  (cytoplasm)
   Genes: UC509_RS06205

16. (R)-2,3-Dihydroxy-3-methylpentanoate:NADP+ oxidoreductase, EC 1.1.1.86
   (R)-2,3-Dihydroxy-3-methylpentanoate + NADP+ <=> (R)-3-Hydroxy-3-methyl-2-oxopentanoate + H+ + NADPH  (cytoplasm)
   Genes: UC509_RS06205

17. ketol-acid reductoisomerase (2-Acetolactate), EC 1.1.1.86
   (S)-2-Aceto-2-hydroxybutanoate + H+ + NADPH <=> (R)-2,3-Dihydroxy-3-methylpentanoate + NADP+  (cytoplasm)
   Genes: 1111678.3.1313.peg

18. Dihydroxy-acid dehydratase (2,3-dihydroxy-3-methylpentanoate), EC 4.2.1.9
   (R)-2,3-Dihydroxy-3-methylpentanoate => 3-methyl-2-oxopentanoate + H2O  (cytoplasm)
   Genes: 1111678.3.1308.peg or 1111678.3.1309.peg